De Novo Triacylglycerol Biosynthesis TG(8:0/16:0/14:0) (SMP0108449, PW109491)

Organism: Bos taurus
Category: Metabolic

Summary
A triglyceride (TG, triacylglycerol, TAG, or triacylglyceride) is an ester derived from glycerol and three fatty acids. Triglycerides are the main constituents of body fat in humans and other animals, as well as vegetable fat. They are also present in the blood to enable the bidirectional transference of adipose fat and blood glucose from the liver, and are a major component of human skin oils (Wikipedia). De novo biosynthesis of triglycerides is also known as the phosphatidic acid pathway, and it is mainly associated with the liver and adipose tissue. All membrane-localized enzymes are coloured dark green in the image. First, dihydroxyacetone phosphate (or glycerone phosphate) from glycolysis is used by the cytosolic enzyme glycerol-3-phosphate dehydrogenase [NAD(+)] to synthesize sn-glycerol 3-phosphate. Second, the mitochondrial outer membrane enzyme glycerol-3-phosphate acyltransferase esterifies an acyl-group to the sn-1 position of sn-glycerol 3-phosphate to form 1-acyl-sn-glycerol 3-phosphate (lysophosphatidic acid or LPA). The next three steps are localized to the endoplasmic reticulum membrane. The enzyme 1-acyl-sn-glycerol-3-phosphate acyltransferase converts LPA into phosphatidic acid (1,2-diacyl-sn-glycerol 3-phosphate) by esterifying an acyl-group to the sn-2 position of the glycerol backbone. Next, magnesium-dependent phosphatidate phosphatase catalyzes the conversion of phosphatidic acid into diacylglycerol. Last, the enzyme diacylglycerol O-acyltransferase synthesizes triacylglycerol from diacylglycerol and a fatty acyl-CoA.

Reactions and transport
1. NADH + Dihydroxyacetone phosphate + Hydrogen Ion => NAD + Glycerol 3-phosphate; catalyst: Glycerol-3-phosphate dehydrogenase [NAD(+)], cytoplasmic (GPD1)
2. Octanoyl-CoA + Glycerol 3-phosphate => Coenzyme A + LPA(8:0/0:0); catalyst: Dihydroxyacetone phosphate acyltransferase (GNPAT)
3. Transport: LPA(8:0/0:0) [Mitochondrial Outer Membrane] => LPA(8:0/0:0) [Endoplasmic Reticulum Membrane]
4. LPA(8:0/0:0) + Palmityl-CoA => Coenzyme A + PA(8:0/16:0); catalyst: 1-acyl-sn-glycerol-3-phosphate acyltransferase alpha (AGPAT1)
5. Water + PA(8:0/16:0) => DG(8:0/16:0/0:0) + Phosphate; catalyst: Lipin 1 (LPIN1)
6. Tetradecanoyl-CoA + DG(8:0/16:0/0:0) => Coenzyme A + TG(8:0/16:0/14:0); catalyst: Diacylglycerol O-acyltransferase 1 (DGAT1)

Linked pathways
Glycolysis via Dihydroxyacetone phosphate

Proteins
Glycerol-3-phosphate dehydrogenase [NAD(+)], cytoplasmic (GPD1, Q5EA88); Dihydroxyacetone phosphate acyltransferase (GNPAT, A4IF87); Lipin 1 (LPIN1, E1BPE8); Diacylglycerol O-acyltransferase 1 (DGAT1, Q8MK44); 1-acyl-sn-glycerol-3-phosphate acyltransferase alpha (AGPAT1, Q95JH2)

Metabolites
Coenzyme A; DG(8:0/16:0/0:0); Dihydroxyacetone phosphate; Glycerol 3-phosphate; Hydrogen Ion; LPA(8:0/0:0); NAD; NADH; Octanoyl-CoA; PA(8:0/16:0); Palmityl-CoA; Phosphate; TG(8:0/16:0/14:0); Tetradecanoyl-CoA; Water